Pentose and glucuronate interconversions in Streptococcus agalactiae MRI Z1 216
Subsystem of AGORA2 Streptococcus agalactiae MRI Z1 216, a genome-scale metabolic model of Streptococcus agalactiae MRI Z1 216, version 2.01. It holds 20 reactions and 26 genes.

1. D-Arabinonate hydro-lyase
   D-Arabinonate ⇌ 2-Dehydro-3-deoxy-D-xylonate + H2O  (cytosol)
   Genes: WP_001270883.1

2. L-arabinitol:NADP oxidoreductase, EC 1.1.1.21
   L-arabinitol + NADP+ ⇌ L-arabinose + H+ + NADPH  (cytosol)
   Genes: SAG0164_RS21200
   MetaNetX MNXR757

3. L-arabinose isomerase, EC 5.3.1.4
   L-arabinose ⇌ L-Ribulose  (cytosol)
   Genes: SAG0164_RS22595 or WP_001294263.1 or SAG0164_RS20225
   MetaNetX MNXR5440

4. 2-deoxy-D-gluconate 3-dehydrogenase
   2-Deoxy-D-gluconate + NAD+ ⇌ 3-Dehydro-2-deoxy-D-gluconate + H+ + NADH  (cytosol)
   Genes: SAG0164_RS25000

5. GDP-L-galactose phosphorylase
   phosphate + GDP-L-galactose ⇌ D-galactopyranose 1-phosphate + GDP + H+  (cytosol)
   Genes: QOR44_RS06580 [WP_001238954.1]

6. D-Gluconate:NAD+ 5-oxidoreductase
   D-gluconate + NAD+ ⇌ 5-Dehydro-D-gluconate + H+ + NADH  (cytosol)
   Genes: WP_000139168.1

7. D-Galactono-1,4-lactone hydroxyacylhydrolase
   gamma-D-Galactonolactone + H2O ⇌ D-Galactonate + H+  (cytosol)
   Genes: WP_000240200.1

8. ATP:D-galacturonate 1-phosphotransferase
   ATP + D-Galacturonate ⇌ ADP + D-Galacturonate 1-phosphate  (cytosol)
   Genes: udk [WP_001227823.1]

9. glucuronate isomerase (D-glucuronate), EC 5.3.1.12
   D-glucuronate ⇌ D-Fructuronate  (cytosol)
   Genes: WP_000143786.1 or SAG0164_RS22220
   MetaNetX MNXR2849

10. Mannonate oxidoreductase, EC 1.1.1.57
   D-Mannonate + NAD+ ⇌ D-Fructuronate + H+ + NADH  (cytosol)
   Genes: SAG0164_RS22230
   MetaNetX MNXR3421

11. glucuronate isomerase (D-galacturonate), EC 5.3.1.12
   D-Galacturonate ⇌ D-Tagaturonate  (cytosol)
   Genes: SAG0164_RS22220 or WP_000143786.1
   MetaNetX MNXR84894

12. D-mannonate hydrolyase, EC 4.2.1.8
   D-Mannonate → 2-Dehydro-3-deoxy-D-gluconate + H2O  (cytosol)
   Genes: SAG0164_RS22225 or WP_000426044.1
   MetaNetX MNXR3617

13. 2-dehydro-3-deoxygluconokinase, EC 2.7.1.178, 2.7.1.45
   2-Dehydro-3-deoxy-D-gluconate + ATP → 2-Dehydro-3-deoxy-D-gluconate 6-phosphate + ADP + H+  (cytosol)
   Genes: (SAG0164_RS22200 or SAG0164_RS25010) or SAG0164_RS22685

14. 2-deoxy-D-gluconate 3-dehydrogenase
   2-Dehydro-3-deoxy-D-gluconate + NAD+ ⇌ 2,5-Diketo-3-deoxy-D-gluconate + H+ + NADH  (cytosol)
   Genes: SAG0164_RS25000

15. L-ribulose-5-phosphate 3-epimerase, EC 5.1.3.22, 5.-.-.-
   L-Ribulose 5-phosphate ⇌ L-Xylulose 5-phosphate  (cytosol)
   Genes: 1154879.3.1161_38.peg
   MetaNetX MNXR5347

16. L-ribulose-phosphate 4-epimerase, EC 5.1.3.4
   L-Ribulose 5-phosphate ⇌ D-xylulose 5-phosphate(2-)  (cytosol)
   Genes: SAG0164_RS18820 or WP_001129977.1
   MetaNetX MNXR4588

17. Rhamnulose-1-phosphate aldolase (xylulose-1-phosphate), EC 4.1.2.19
   L-Xylulose 1-phosphate → Dihydroxyacetone phosphate + glycolaldehyde  (cytosol)
   Genes: SAG0164_RS18875
   MetaNetX MNXR55400

18. UDP galactose:undecaprenyl-phosphate galactose phosphotransferase
   Undecaprenyl phosphate + UDP-D-galactose(2-) ⇌ alpha-D-Galactosyl-diphosphoundecaprenol + UMP  (cytosol)
   Genes: SAG0164_RS15670 or SAG0164_RS14095

19. UDP-glucose 4,6-hydro-lyase (UDP-4-dehydro-6-deoxy-D-glucose-forming)
   UDPglucose ⇌ H2O + UDP-4-dehydro-6-deoxy-D-glucose  (cytosol)
   Genes: SAG0164_RS22225 or WP_000426044.1

20. xylose isomerase, EC 5.3.1.5
   aldehydo-D-xylose ⇌ D-xylulose  (cytosol)
   Genes: SAG0164_RS19735 or QOR44_RS02235 [WP_000148892.1]
   MetaNetX MNXR93714